AGORA2 Campylobacter coli 2685: Zeatin biosynthesis
Organism: Campylobacter coli 2685
3 reactions and 3 genes.

- ATP + Dimethylallyl diphosphate + H+ <=> Isopentenyladenosine-5-triphosphate + Diphosphate in the cytosol. 2-Isopentenyl-diphosphate:ATP delta2-isopentenyltransferase, encoded by CCO112_RS08270 or WP_002793412.1.
- O-Acetyl-L-serine + trans-Zeatin <=> Acetate + H+ + Lupinate in the cytosol. O-Acetyl-L-serine acetate-lyase (adding N6-substituted adenine), encoded by WP_002781555.1.
- ADP + Dimethylallyl diphosphate + H+ <=> Isopnetenyladenosine-5-diphosphate + Diphosphate in the cytosol. 2-Isopentenyl-diphosphate:ADP delta2-isopentenyltransferase, encoded by WP_002793412.1 or CCO112_RS08270.

Genes: CCO112_RS08270, WP_002793412.1, WP_002781555.1